One subsystem of 2702.472 (emmamglass/bacterialvaginosis_interactions), a genome-scale metabolic model of Gardnerella vaginalis: 16 reactions and 15 genes.
The model file names no subsystems; reactions are grouped by the subsystem or pathway that their identifiers have in BiGG, VMH, KEGG or MetaCyc, so a group may be only a fragment of its pathway.
Identifiers like vfi:VF_1270 are KEGG genes, often of other species, which seem to stand in for this genome's matching genes.

1. L-Arogenate hydro-lyase (decarboxylating), EC 4.2.1.51, 4.2.1.91
   Pretyrosine + H+ => H2O + CO2 + L-Phenylalanine  (cytosol)
   Genes: vfi:VF_1270 or gva:HMPREF0424_0482 or bbay:A4V04_08065 or exu:ESP131_08680

2. ATP:shikimate 3-phosphotransferase, EC 2.7.1.71
   Shikimate + ATP <=> 3-phosphoshikimate + ADP + H+  (cytosol)
   Genes: gva:HMPREF0424_0380

3. 3-Phosphoshikimate 1-Carboxyvinyltransferase, EC 2.5.1.19
   Phosphoenolpyruvate + 3-phosphoshikimate => 5-O--1-Carboxyvinyl-3-phosphoshikimate + Phosphate  (cytosol)
   Genes: gva:HMPREF0424_0622

4. Chorismate Synthase, EC 4.2.3.5
   5-O--1-Carboxyvinyl-3-phosphoshikimate => Phosphate + Chorismate  (cytosol)
   Genes: gva:HMPREF0424_0379

5. Chorismate Mutase, EC 5.4.99.5
   Chorismate => Prephenate  (cytosol)
   Genes: gva:HMPREF0424_0482 or gva:HMPREF0424_0113

6. Prephenate Dehydratase, EC 4.2.1.51, 4.2.1.91
   Prephenate + H+ => Phenylpyruvate + H2O + CO2  (cytosol)
   Genes: vfi:VF_1270 or gva:HMPREF0424_0482 or bbay:A4V04_08065 or exu:ESP131_08680

7. Prephenate Dehydrogenase, EC 1.3.1.12
   NAD + Prephenate => NADH + CO2 + p-hydroxyphenylpyruvate  (cytosol)
   Genes: gva:HMPREF0424_0483

8. Shikimate 5-Dehydrogenase, EC 1.1.1.25, 1.1.1.282
   NADP + Shikimate <=> 3-Dehydroshikimate + NADPH + H+  (cytosol)
   Genes: gva:HMPREF0424_0911 or ptp:RCA23_c30470

9. 3-DEHYDROQUINATE-DEHYDRATASE-RXN, EC 4.2.1.10
   5-Dehydroquinate <=> H2O + 3-Dehydroshikimate  (cytosol)
   Genes: gva:HMPREF0424_0381

10. Dahpsyn-Rxn.N, EC 2.5.1.54, 4.1.2.15
   H2O + Phosphoenolpyruvate + D-Erythrose4-phosphate => Phosphate + DAHP  (cytosol)
   Genes: gva:HMPREF0424_0218

11. 3-Dehydroquinate-Synthase-Rxn.D, EC 4.2.3.4
   DAHP => 5-Dehydroquinate + Phosphate  (cytosol)
   Genes: gva:HMPREF0424_0380

12. ANPRT, EC 2.4.2.18
   Anthranilate + PRPP => N-5-phosphoribosyl-anthranilate + PPi + H+  (cytosol)
   Genes: daa:AKL17_1428

13. N-(5-Phospho-beta-D-ribosyl)anthranilate ketol-isomerase, EC 5.3.1.24
   N-5-phosphoribosyl-anthranilate <=> 1-(2-carboxyphenylamino)-1-deoxyribulose 5-phosphate  (cytosol)

14. 1-(2-Carboxyphenylamino)-1-Deoxy-D-Ribulose-5-Phosphate Carboxy-Lyase(Cyclizing), EC 4.1.1.48
   1-(2-carboxyphenylamino)-1-deoxyribulose 5-phosphate + H+ => H2O + CO2 + Indoleglycerol phosphate  (cytosol)

15. (1S,2R)-1-C-(Indol-3-Yl)Glycerol 3-Phosphate D-Glyceraldehyde-3-Phosphate-Lyase, EC 4.1.2.8, 4.2.1.20
   Indoleglycerol phosphate <=> indol + Glyceraldehyde3-phosphate  (cytosol)
   Genes: gva:HMPREF0424_1349

16. L-Serine hydro-lyase (adding indoleglycerol-phosphate), EC 4.2.1.122, 4.2.1.20
   L-Serine + indol => L-Tryptophan + H2O  (cytosol)
   Genes: gva:HMPREF0424_1349

Genes: vfi:VF_1270, gva:HMPREF0424_0482, bbay:A4V04_08065, exu:ESP131_08680, gva:HMPREF0424_0380, gva:HMPREF0424_0113, gva:HMPREF0424_0911, ptp:RCA23_c30470, gva:HMPREF0424_0622, gva:HMPREF0424_0483, gva:HMPREF0424_0218, gva:HMPREF0424_0381, gva:HMPREF0424_0379, daa:AKL17_1428, gva:HMPREF0424_1349

Subsystem: Phenylalanine, tyrosine and tryptophan biosynthesis